Oxidative Phosphorylation in an organism or community that the file does not name
Subsystem of ModelinRefCondition_fgam (SystemsBioinformatics/cbmpy), a genome-scale metabolic model of an organism or community that the file does not name. It holds 16 reactions.
The model file names no subsystems; reactions are grouped by the subsystem or pathway that their identifiers have in BiGG, VMH, KEGG or MetaCyc, so a group may be only a fragment of its pathway.

reaction | equation | compartment | EC | gene rule | PMID
ATPS4rpp: ATP synthase (four protons for one ATP) (periplasm) | 3 ADP [cytosol] + 3 Phosphate [cytosol] + 14 H+ [periplasm] => 3 ATP [cytosol] + 11 H+ [cytosol] + 3 H2O [cytosol] | several | 3.6.3.14 | - | -
NDH1_1u: NAD(P)H dehydrogenase (plastoquinone-8 & 3 protons) (tilacoide) | 4 H+ [cytosol] + NADPH [cytosol] + Plastoquinone [thylakoid lumen] => NADP+ [cytosol] + 3 H+ [thylakoid lumen] + Plastoquinol [thylakoid lumen] | several | - | - | -
NADTRHD: NAD transhydrogenase | NAD+ + NADPH => NADH + NADP+ | cytosol | 1.6.1.1, 1.6.1.2, 1.6.1.3 | - | -
TRDR: thioredoxin reductase (NADPH) | H+ + NADPH + Oxidized thioredoxin => NADP+ + Reduced thioredoxin | cytosol | 1.6.4.5, 1.8.1.9 | - | -
NDH1_2u: NAD(P)H dehydrogenase (plastoquinone-8 & 3 protons) (tilacoide) | 4 H+ [cytosol] + NADH [cytosol] + Plastoquinone [thylakoid lumen] => NAD+ [cytosol] + 3 H+ [thylakoid lumen] + Plastoquinol [thylakoid lumen] | several | - | - | -
SUCD4: Succinate dehyrdogenase | Ubiquinone-8 [cytosol] + FADH2 [extracellular space] <=> Ubiquinol-8 [cytosol] + FAD [cytosol] | several | - | - | -
ATPSu: ATP synthetase(u) | 3 ADP [cytosol] + 3 Phosphate [cytosol] + 14 H+ [thylakoid lumen] => 3 ATP [cytosol] + 11 H+ [cytosol] + 3 H2O [cytosol] | several | - | - | -
NDH2_syn: NADH dehydrogenase 2 (plastoquinone-8) (tilacoide) | H+ [cytosol] + NADH [cytosol] + Plastoquinone [thylakoid lumen] => NAD+ [cytosol] + Plastoquinol [thylakoid lumen] | several | - | - | -
NADH5: NADH dehydrogenase (ubiquinone-8 ) | H+ + NADH + Ubiquinone-8 => NAD+ + Ubiquinol-8 | cytosol | - | - | -
NDH1_1p: NAD(P)H dehydrogenase (plastoquinone-8 & 3 protons) (periplasm) | 4 H+ [cytosol] + NADPH [cytosol] + Plastoquinone [periplasm] => NADP+ [cytosol] + 3 H+ [periplasm] + Plastoquinol [periplasm] | several | - | - | -
CBFC2pp: cytochrome b6/f complex periplasm | 2 H+ [cytosol] + Plastoquinol [periplasm] + 2 Ferricytochrome c6 [periplasm] => 4 H+ [periplasm] + Plastoquinone [periplasm] + 2 Ferrocytochrome c6 [periplasm] | several | - | - | -
CYO1bpp_syn: cytochrome c oxidase, synechocystis (2 protons) | 4 H+ [cytosol] + 2 Ferrocytochrome c6 [periplasm] + 0.5 O2 [periplasm] => 2 H+ [periplasm] + 2 Ferricytochrome c6 [periplasm] + H2O [periplasm] | several | - | - | -
NDH1_2p: NAD(P)H dehydrogenase (plastoquinone-8 & 3 protons) (periplasm) | 4 H+ [cytosol] + NADH [cytosol] + Plastoquinone [periplasm] => NAD+ [cytosol] + 3 H+ [periplasm] + Plastoquinol [periplasm] | several | - | - | -
CYTBDpp: cytochrome oxidase bd (plastocianine-8_ 2 protons) (periplasm) | Plastoquinol + 0.5 O2 => Plastoquinone + H2O | periplasm | - | - | -
CBFCpp: cytochrome b6/f complex periplasm | 2 H+ [cytosol] + 2 Plastocyanin(Cu2+) [periplasm] + Plastoquinol [periplasm] => 4 H+ [periplasm] + 2 Plastocyanin(Cu+) [periplasm] + Plastoquinone [periplasm] | several | - | - | -
CYO1b2pp_syn: cytochrome c oxidase, synechocystis (2 protons periplasm) | 4 H+ [cytosol] + 2 Plastocyanin(Cu+) [periplasm] + 0.5 O2 [periplasm] => 2 H+ [periplasm] + 2 Plastocyanin(Cu2+) [periplasm] + H2O [periplasm] | several | - | - | -